Cysteine and methionine metabolism in [Eubacterium] yurii
Subsystem of 39498.0 (lanl/friendlyNets), a genome-scale metabolic model of [Eubacterium] yurii. It holds 15 reactions and 13 genes.
The model file names no subsystems; reactions are grouped by the subsystem or pathway that their identifiers have in BiGG, VMH, KEGG or MetaCyc, so a group may be only a fragment of its pathway.

reaction | equation | compartment | EC | gene rule | PMID
acetyl-CoA:L-serine O-acetyltransferase | Acetyl-CoA + L-Serine → CoA + O-Acetyl-L-serine | cytosol | 2.3.1.30 | SKC61161.1 | -
O3-acetyl-L-serine:hydrogen-sulfide 2-amino-2-carboxyethyltransferase | H2S + O-Acetyl-L-serine → Acetate + L-Cysteine | cytosol | 2.5.1.47, 2.5.1.65 | SKC61166.1 | -
L-Cysteine:2-oxoglutarate aminotransferase | 2-Oxoglutarate + L-Cysteine ⇌ Mercaptopyruvate + L-Glutamate | cytosol | 2.6.1.1, 2.6.1.3 | SKC34904.1 or SKC63180.1 | -
O-Succinyl-L-homoserine succinate-lyase (adding cysteine) | L-Cysteine + O-Succinyl-L-homoserine ⇌ (2R)-2-azaniumyl-4-{[(2R)-2-azaniumyl-2-carboxylatoethyl]sulfanyl}butanoate + Succinate + H+ | cytosol | 2.5.1.48, 4.2.99.9 | SKC50843.1 | -
Methylthioadenosine methylthioribohydrolase | 5-Methylthioadenosine + H2O ⇌ Adenine + 5-Methylthio-D-ribose | cytosol | 3.2.2.16, 3.2.2.9 | SKC34852.1 and SKC34852.1 | -
S-Adenosyl-L-homocysteine homocysteinylribohydrolase | H2O + S-Adenosyl-homocysteine ⇌ Adenine + S-Ribosylhomocysteine | cytosol | 3.2.2.9 | SKC34852.1 | -
O-acetyl-L-homoserine:hydrogen sulfide S-(3-amino-3-carboxypropyl)transferase | H2S + O-Acetyl-L-homoserine → Acetate + Homocysteine | cytosol | 2.5.1.49, 4.2.99.10 | SKC50843.1 | -
5-Methyltetrahydrofolate:L-homocysteine S-methyltransferase | Homocysteine + 5-Methyltetrahydrofolate ⇌ L-Methionine + Tetrahydrofolate | cytosol | 2.1.1.13 | SKC37909.1 or SKC37901.1 | -
ATP:L-methionine S-adenosyltransferase | H2O + ATP + L-Methionine → Phosphate + PPi + S-Adenosyl-L-methionine + H+ | cytosol | 2.5.1.6 | SKC61213.1 | -
L-methionine:oxidized-thioredoxin S-oxidoreductase | H2O + L-Methionine + trdox ⇌ L-Methionine S-oxide + trdrd | cytosol | 1.8.4.13, 1.8.4.14 | SKC39994.1 or SKC45272.1 | -
O-acetyl-L-homoserine acetate-lyase (L-homocysteine forming) | O-Acetyl-L-homoserine + H2S2O3 + trdrd → Acetate + H+ + Sulfite + Homocysteine + trdox | cytosol | - | SKC50843.1 | -
Succinyl-CoA:L-homoserine O-succinyltransferase | Succinyl-CoA + L-Homoserine → CoA + O-Succinyl-L-homoserine | cytosol | 2.3.1.46 | SKC50786.1 | -
O4-succinyl-L-homoserine:hydrogen sulfide S-(3-amino-3-carboxypropyl)transferase | O-Succinyl-L-homoserine + H2S → Succinate + Homocysteine | cytosol | 2.5.1.-, 2.5.1.48 | SKC50843.1 | -
3-Sulfino-L-alanine 4-carboxy-lyase | 3-Sulfinoalanine + H+ ⇌ Sulfur dioxide + L-Alanine | cytosol | 4.1.1.12 | SKC66869.1 | -
S-Adenosyl-L-homocysteine hydrolase | H2O + S-Adenosyl-homocysteine → Homocysteine + Adenosine | cytosol | 3.3.1.1 | - | -

Genes: SKC61161.1, SKC34852.1, SKC61166.1, SKC50843.1, SKC61213.1, SKC34904.1, SKC63180.1, SKC39994.1, SKC45272.1, SKC37909.1, SKC37901.1, SKC50786.1, SKC66869.1